CC4414_CarveMe_Model (pramotec/GSMN_chlamy): Aromatic Compound degradation
Organism: an organism or community that the file does not name
6 reactions and 3 genes.
The model file names no subsystems; reactions are grouped by the subsystem or pathway that their identifiers have in BiGG, VMH, KEGG or MetaCyc, so a group may be only a fragment of its pathway.

reaction | equation | compartment | EC | gene rule | PMID
Benzylsuccinate synthase | Fumarate + Toluene <=> Benzylsuccinate | cytosol | 4.1.99.11 | - | -
Benzylsuccinate CoA-transferase | Benzylsuccinate + Succinyl-CoA <=> Benzylsuccinyl-CoA + Succinate | cytosol | 2.8.3.15 | g19384_t1 | -
Benzylsuccinyl-CoA dehydrogenase | Benzylsuccinyl-CoA + FAD <=> FADH2 + E-Phenylitaconyl-CoA | cytosol | - | - | -
Phenylitaconyl-CoA hydratase | H2O + E-Phenylitaconyl-CoA <=> (Hydroxymethylphenyl)succinyl-CoA | cytosol | 4.2.1.- | - | -
2-[hydroxy(phenyl)methyl]-succinyl-CoA dehydrogenase | (Hydroxymethylphenyl)succinyl-CoA + NAD+ <=> H+ + NADH + O-Succinylbenzoyl-CoA | cytosol | - | g1367_t1 | -
4-hydroxybenzaldehyde dehydrogenase | 4-Hydroxybenzaldehyde + H2O + NAD+ <=> 4-Hydroxybenzoate + 2 H+ + NADH | cytosol | 1.2.1.28, 1.2.1.64 | g3712_t1 | -